Central Metabolism in an organism or community that the file does not name
Subsystem of 895 (emmaatlls/git_repository_emma), a genome-scale metabolic model of an organism or community that the file does not name. It holds 4 reactions and 6 genes.
The model file names no subsystems; reactions are grouped by the subsystem or pathway that their identifiers have in BiGG, VMH, KEGG or MetaCyc, so a group may be only a fragment of its pathway.

1. Oxidative decarboxylation of acetolacate chemical (ALOX)
   (S)-2-Acetolactate + H+ + 0.5 O2 → CO2 + Diacetyl + H2O  (cytosol)

2. Inositol 2-dehydrogenase (INS2D), EC 1.1.1.18
   Myo-Inositol + NAD+ → 2-Inosose + H+ + NADH  (cytosol)
   Genes: OKGECE_01112 or OKGECE_03320

3. 3-oxoacid CoA-transferase (Succinyl-CoA: acetoacetate) (OCOAT1), EC 2.8.3.5
   Acetoacetate + Succinyl-CoA ⇌ Acetoacetyl-CoA + Succinate  (cytosol)
   Genes: OKGECE_00246 or (OKGECE_00246 and OKGECE_03257) or (OKGECE_03257 and OKGECE_03259)

4. Pyruvate,phosphate dikinase. (PPDK), EC 2.7.9.1
   ATP + Phosphate + Pyruvate → AMP + H+ + Phosphoenolpyruvate + Diphosphate  (cytosol)
   Genes: OKGECE_01951

Genes: OKGECE_01112, OKGECE_03320, OKGECE_00246, OKGECE_03257, OKGECE_03259, OKGECE_01951